AGORA2 Acinetobacter baumannii AB5256: Purine catabolism
Organism: Acinetobacter baumannii AB5256
14 reactions and 15 genes.

reaction | equation | compartment | EC | gene rule | PMID
5aizc decarboxylase | 5-amino-1-(5-phospho-D-ribosyl)imidazole-4-carboxylate + H+ -> 5-amino-1-(5-phospho-D-ribosyl)imidazole + CO2 | cytosol | 4.1.1.21 | (H022_RS0100265 and H022_RS0100260) or H022_RS0100265 or H022_RS0100260 | -
Adenosine Deaminase | Adenosine + H2O + H+ -> Inosine + Ammonium | cytosol | 3.5.4.4 | H022_RS0107550 or H022_RS0109865 | -
Purine-Nucleoside Phosphorylase (Inosine) | Inosine + phosphate <-> Hypoxanthine + alpha-D-Ribose 1-phosphate | cytosol | 2.4.2.1, 2.4.2.15 | H022_RS0102660 | -
Purine-Nucleoside Phosphorylase (Deoxyinosine) | Deoxyinosine + phosphate <-> 2-Deoxy-D-ribose 1-phosphate + Hypoxanthine | cytosol | 2.4.2.1, 2.4.2.4 | H022_RS0102660 | -
Purine-Nucleoside Phosphorylase (Deoxyadenosine) | 2-deoxyadenosine + phosphate <-> 2-Deoxy-D-ribose 1-phosphate + Adenine | cytosol | 2.4.2.1 | H022_RS0102660 | -
Purine-Nucleoside Phosphorylase (Deoxyguanosine) | Deoxyguanosine + phosphate <-> 2-Deoxy-D-ribose 1-phosphate + Guanine | cytosol | 2.4.2.1, 2.4.2.4 | H022_RS0102660 | -
Guanine Deaminase | Guanine + H2O + H+ -> Ammonium + Xanthine | cytosol | 3.5.4.3 | H022_RS0100210 | -
xanthine phosphoribosyltransferase | 5-Phospho-alpha-D-ribose 1-diphosphate + Xanthine -> Diphosphate + Xanthosine 5-phosphate | cytosol | 2.4.2.22, 2.4.2.8 | H022_RS0100200 or H022_RS0100630 | -
Xanthine:NAD+ Oxidoreductase | H2O + NAD+ + Xanthine -> H+ + NADH + Urate | cytosol | 1.17.1.4 | H022_RS0117595 and H022_RS0117590 and H022_RS0117595 | -
urate[c]:oxygen oxidoreductase | H2O + O2 + Urate -> 5-Hydroxyisourate + Hydrogen peroxide | cytosol | 1.7.3.3 | H022_RS0119285 | -
Purine-Nucleoside Phosphorylase (Guanosine) | Guanosine + phosphate <-> Guanine + alpha-D-Ribose 1-phosphate | cytosol | 2.4.2.1, 2.4.2.15 | H022_RS0102660 | -
Allantoate amidinohydrolase | allantoate + H2O <-> (-)-Ureidoglycolate + Urea | cytosol | 3.5.3.4 | H022_RS0119310 or H022_RS0102355 | -
(S)(+)-Allantoin racemase | Allantoin <-> (R)-Allantoin | cytosol | - | H022_RS0112890 | -
5-Nucleotidase (IMP) | H2O + IMP -> Inosine + phosphate | cytosol | 3.1.3.5, 3.1.3.99 | H022_RS0111310 | -